# Glutathione metabolism - Aurantimicrobium sp. INA4
KEGG pathway aut00480
Organism: Aurantimicrobium sp. INA4 (Prokaryotes > Bacteria > Actinomycetota > Aurantimicrobium)
Projected from a reference pathway through KEGG orthologs, so not all of it need apply to this organism.
Only part of this genome's gene assignments is listed here.
Class: Metabolism > Metabolism of other amino acids

[Reactions]
* Cys-Gly => Glycine + L-Cysteine. Cys-Gly + H2O <=> L-Cysteine + Glycine (R00899, EC 3.4.11.1). Catalysed by leucyl aminopeptidase: pepA (AINA4_08690).
* R-S-Cysteinylglycine => S-Substituted L-cysteine + Glycine. R-S-Cysteinylglycine + H2O <=> S-Substituted L-cysteine + Glycine (R04951, EC 3.4.11.1). Catalysed by leucyl aminopeptidase: pepA.
* NADP+ => NADPH. Isocitrate + NADP+ <=> 2-Oxoglutarate + CO2 + NADPH + H+ (R00267, EC 1.1.1.42). Catalysed by isocitrate dehydrogenase: AINA4_13840.
* NADP+ => NADPH. beta-D-Glucose 6-phosphate + NADP+ <=> D-Glucono-1,5-lactone 6-phosphate + NADPH + H+ (R02736, EC 1.1.1.363, 1.1.1.49). Catalysed by glucose-6-phosphate 1-dehydrogenase: zwf (AINA4_09310).
